One subsystem of EMBL GEMs Didymococcus colitermitum TAV2, a genome-scale metabolic model of Didymococcus colitermitum TAV2: 5 reactions and 6 genes.
The model file names no subsystems; reactions are grouped by the subsystem or pathway that their identifiers have in BiGG, VMH, KEGG or MetaCyc, so a group may be only a fragment of its pathway.

1. Malic enzyme (NAD), EC 1.1.1.39
   L-Malate + NAD+ -> CO2 + NADH + Pyruvate  (cytosol)
   Genes: WP_043589289.1

2. Inorganic diphosphatase, EC 3.6.1.1
   H2O + Diphosphate -> H+ + 2 Phosphate  (cytosol)
   Genes: WP_043583502.1 or WP_043583715.1 or WP_043588632.1

3. Inorganic triphosphatase, EC 3.6.1.25
   H2O + Inorganic triphosphate -> H+ + Phosphate + Diphosphate  (cytosol)
   Genes: WP_043583715.1 or WP_043588632.1

4. Phosphoenolpyruvate carboxylase, EC 4.1.1.31
   CO2 + H2O + Phosphoenolpyruvate -> H+ + Oxaloacetate + Phosphate  (cytosol)
   Genes: WP_052362174.1

5. Phosphoenolpyruvate carboxykinase, EC 4.1.1.49
   ATP + Oxaloacetate -> ADP + CO2 + Phosphoenolpyruvate  (cytosol)
   Genes: WP_043586185.1

Genes: WP_043589289.1, WP_043583502.1, WP_043583715.1, WP_043588632.1, WP_052362174.1, WP_043586185.1

Subsystem: Anaplerotic Reactions